maltose degradation in an organism or community that the file does not name
Subsystem of CG (cumbof/muODE), a genome-scale metabolic model of an organism or community that the file does not name. It holds 4 reactions and 1 gene.

1. Maltose:phosphate 1-beta-D-glucosyltransferase, EC 2.4.1.8
   Phosphate + Maltose => D-Glucose + beta-D-Glucose 1-phosphate  (cytosol)
   Genes: CP102272_1_4355

2. beta-D-Glucose 1-phosphate 1,6-phosphomutase, EC 5.4.2.6
   beta-D-Glucose 1-phosphate <=> beta-D-Glucose 6-phosphate  (cytosol)

3. Maltose:phosphate 1-beta-D-glucosyltransferase, EC 2.4.1.8
   Phosphate + beta-Maltose => beta-D-Glucose 1-phosphate + ALPHA-D-GLUCOSE  (cytosol)
   Genes: CP102272_1_4355

4. Maltose:phosphate 1-beta-D-glucosyltransferase, EC 2.4.1.8
   Phosphate + Maltose => beta-D-Glucose 1-phosphate + ALPHA-D-GLUCOSE  (cytosol)
   Genes: CP102272_1_4355